Path2Models BMID000000141815: Purine metabolism
Organism: Methanothermococcus okinawensis (strain DSM 14208 / JCM 11175 / IH1)
65 reactions and 87 genes.
The model assigns no subsystems; reactions are grouped by the KEGG pathway of their KEGG reaction, so a group may be only a fragment of its pathway. Arrows are two-way because the pipeline did not curate directions.

- pyruvate + ATP <-> H(+) + ADP + phosphoenolpyruvate in the intracellular. ATP:pyruvate 2-O-phosphotransferase (EC 2.7.1.40), encoded by pyk [Metok_1143] or METOK_RS07680 [Metok_1512] or ppsA [Metok_1096] or MetaCyc_GHB9_1184_MONOMER. KEGG R00200.
- H(+) + pyruvate + GTP <-> H(+) + GDP(2-) + phosphoenolpyruvate in the intracellular. GTP:pyruvate 2-O-phosphotransferase (EC 2.7.1.40), encoded by pyk [Metok_1143] or METOK_RS07680 [Metok_1512]. KEGG R00430.
- H(+) + IMP(2-) + L-aspartate(1-) + GTP <-> 2 H(+) + GDP(2-) + N(6)-(1,2-dicarboxylatoethyl)-AMP(4-) + phosphate in the intracellular. IMP:L-aspartate ligase (GDP-forming) (EC 6.3.4.4), encoded by METOK_RS01235 [Metok_0251] or MetaCyc_GHB9_252_MONOMER. KEGG R01135.
- AMP + fumarate(2-) <-> N(6)-(1,2-dicarboxylatoethyl)-AMP(4-) in the intracellular. N6-(1,2-dicarboxyethyl)AMP AMP-lyase (fumarate-forming) (EC 4.3.2.2), encoded by purB [Metok_1490] or MetaCyc_GHB9_1532_MONOMER. KEGG R01083.
- H(+) + GTP + ADP <-> ATP + GDP(2-) in the intracellular. ATP:GDP phosphotransferase (EC 2.7.4.6, 2.7.4.8), encoded by METOK_RS07680 [Metok_1512] or pyk [Metok_1143]. KEGG R00330.
- H(+) + H2O + GTP <-> H(+) + GDP(2-) + phosphate in the intracellular. GTP phosphohydrolase (EC 3.6.1.15, 3.6.1.3, 3.6.1.5, 3.6.5.-, 3.6.5.1, 3.6.5.2, 3.6.5.3, 3.6.5.4, 3.6.5.5, 3.6.5.6, 3.6.5.n1), no gene assigned. KEGG R00335.
- pyruvate + dGTP(3-) <-> H(+) + dGDP + phosphoenolpyruvate in the intracellular. dGTP:pyruvate 2-O-phosphotransferase (EC 2.7.1.40), encoded by pyk [Metok_1143] or METOK_RS07680 [Metok_1512]. KEGG R01858.
- H(+) + ATP + dGDP <-> dGTP(3-) + ADP in the intracellular. ATP:dGDP phosphotransferase (EC 2.7.4.6), encoded by METOK_RS07680 [Metok_1512] or pyk [Metok_1143] or MetaCyc_GHB9_1554_MONOMER. KEGG R01857.
- thioredoxin + GTP <-> thioredoxin disulfide + H2O + dGTP(3-) in the intracellular. 2'-Deoxyguanosine 5'-triphosphate:oxydized-thioredoxin 2'-oxidoreductase (EC 1.17.4.2), encoded by nrdD [Metok_0906]. KEGG R02020.
- diphosphate(3-) + DNA <-> dGTP(3-) + DNA in the intracellular. Deoxyguanosine 5'-triphosphate:DNA deoxynucleotidyltransferase (DNA-directed) (EC 2.7.7.7), encoded by pol [Metok_0566] or METOK_RS03560 [Metok_0703] or METOK_RS03750 [Metok_0737] or METOK_RS03755 [Metok_0738]. KEGG R00376.
- H2O + dGTP(3-) <-> H(+) + diphosphate(3-) + dGMP(2-) in the intracellular. 2'-Deoxyguanosine 5'-triphosphate diphosphohydrolase (EC 3.5.4.25, 3.6.1.-, 3.6.1.19, 3.6.1.23, 3.6.1.55, 3.6.1.56), encoded by METOK_RS02160 [Metok_0434]. KEGG R01855.
- H2O + dGMP(2-) <-> 2'-deoxyguanosine + phosphate in the intracellular. 2'-Deoxyguanosine 5'-monophosphate phosphohydrolase (EC 3.1.3.2, 3.1.3.31, 3.1.3.5, 3.1.3.6, 3.6.1.11), encoded by surE [Metok_0157]. KEGG R01968.
- H(+) + dGMP(2-) + ADP <-> ATP + 2'-deoxyguanosine in the intracellular. ATP:deoxyguanosine 5'-phosphotransferase (EC 2.7.1.113, 2.7.1.74), encoded by surE [Metok_0157]. KEGG R01967.
- H2O + L-glutamine zwitterion + 5-phosphoribosyl diphosphate <-> diphosphate(3-) + 5-phosphonato-D-ribosylaminium(1-) + L-glutamate in the intracellular. 5-phosphoribosylamine:diphosphate phospho-alpha-D-ribosyltransferase (glutamate-amidating) (EC 2.4.2.14), encoded by purF [Metok_0245] or MetaCyc_GHB9_246_MONOMER. KEGG R01072.
- H2O + 5'-xanthylate(2-) + ATP + L-glutamine zwitterion <-> 2 H(+) + diphosphate(3-) + GMP(3-) + AMP + L-glutamate in the intracellular. Xanthosine-5'-phosphate:L-glutamine amido-ligase (AMP-forming) (EC 6.3.4.1, 6.3.5.2), encoded by guaA [Metok_0277] or METOK_RS05430 [Metok_1062] or MetaCyc_GHB9_1602_MONOMER or MetaCyc_GHB9_278_MONOMER or MetaCyc_GHB9_1103_MONOMER. KEGG R01231.
- H2O + ATP + L-glutamine zwitterion + N(2)-formyl-N(1)-(5-phospho-D-ribosyl)glycinamide(2-) <-> H(+) + 2-(Formamido)-N1-(5-prime-phosphoribosyl)acetamidine + ADP + L-glutamate + phosphate in the intracellular. 5'-Phosphoribosylformylglycinamide:L-glutamine amido-ligase (ADP-forming) (EC 6.3.5.3), encoded by purL [Metok_0202] or purS [Metok_0800] or purQ [Metok_1462] or MetaCyc_GHB9_829_MONOMER or MetaCyc_GHB9_203_MONOMER or MetaCyc_GHB9_1504_MONOMER. KEGG R04463.
- H(+) + ATP + 2-(Formamido)-N1-(5-prime-phosphoribosyl)acetamidine <-> H(+) + 5-amino-1-(5-phosphonato-D-ribosyl)imidazol-3-ium + ADP + phosphate in the intracellular. 2-(Formamido)-N1-(5-phosphoribosyl)acetamidine cyclo-ligase (ADP-forming) (EC 6.3.3.1), encoded by purM [Metok_0360] or MetaCyc_GHB9_366_MONOMER. KEGG R04208.
- 2 H(+) + 5-amino-1-(5-phosphonato-D-ribosyl)imidazole-4-carboxylate <-> CO(2) + 5-amino-1-(5-phosphonato-D-ribosyl)imidazol-3-ium in the intracellular. 1-(5-phospho-D-ribosyl)-5-amino-4-imidazolecarboxylate carboxy-lyase (EC 4.1.1.21), encoded by MetaCyc_GHB9_92_MONOMER or MetaCyc_GHB9_1065_MONOMER. KEGG R04209.
- 2 H(+) + carbamoyl phosphate(2-) + ADP <-> CO(2) + NH4(+) + ATP in the intracellular. ATP:carbamate phosphotransferase (EC 2.7.2.2), no gene assigned. KEGG R00150.
- H(+) + adenine + H2O <-> NH4(+) + hypoxanthine in the intracellular. Adenine aminohydrolase (EC 3.5.4.2), encoded by ade [Metok_0346] or MetaCyc_GHB9_349_MONOMER. KEGG R01244.
- hypoxanthine + 5-phosphoribosyl diphosphate <-> diphosphate(3-) + IMP(2-) in the intracellular. IMP:diphosphate phospho-D-ribosyltransferase (EC 2.4.2.8), encoded by MetaCyc_GHB9_1270_MONOMER. KEGG R01132.
- IMP(2-) + H2O <-> 5-formamido-1-(5-phospho-D-ribosyl)imidazole-4-carboxamide(2-) in the intracellular. IMP 1,2-hydrolase (decyclizing) (EC 2.1.2.3, 3.5.4.10), encoded by METOK_RS07795 [Metok_1535] or MetaCyc_GHB9_1577_MONOMER. KEGG R01127.
- ATP + 5-amino-1-(5-phospho-D-ribosyl)imidazole-4-carboxamide(2-) + formate <-> 5-formamido-1-(5-phospho-D-ribosyl)imidazole-4-carboxamide(2-) + ADP + phosphate in the intracellular. 5-formaminoimidazole-4-carboxamide-1-beta-D-ribofuranosyl 5'-monophosphate synthetase (EC 6.3.4.-), encoded by METOK_RS03030 [Metok_0595] or MetaCyc_GHB9_615_MONOMER. KEGG R06975.
- 10-formyltetrahydrofolate(2-) + 5-amino-1-(5-phospho-D-ribosyl)imidazole-4-carboxamide(2-) <-> 5-formamido-1-(5-phospho-D-ribosyl)imidazole-4-carboxamide(2-) + (6S)-5,6,7,8-tetrahydrofolate in the intracellular. 10-Formyltetrahydrofolate:5'-phosphoribosyl-5-amino-4-imidazolecarboxamide formyltransferase (EC 2.1.2.3), encoded by METOK_RS03030 [Metok_0595] or purT [Metok_1025]. KEGG R04560.
- H(+) + N(2)-formyl-N(1)-(5-phospho-D-ribosyl)glycinamide(2-) + (6S)-5,6,7,8-tetrahydrofolate <-> 10-formyltetrahydrofolate(2-) + N(1)-(5-phospho-D-ribosyl)glycinamide(1-) in the intracellular. 10-Formyltetrahydrofolate:5'-phosphoribosylglycinamide formyltransferase (EC 2.1.2.2), encoded by purT [Metok_1025]. KEGG R04325.
- H(+) + N(1)-(5-phospho-D-ribosyl)glycinamide(1-) + ADP + phosphate <-> glycine + ATP + 5-phosphonato-D-ribosylaminium(1-) in the intracellular. 5-Phospho-D-ribosylamine:glycine ligase (ADP-forming) (EC 6.3.4.13), encoded by purD [Metok_0590] or MetaCyc_GHB9_610_MONOMER. KEGG R04144.
- inosine + phosphate <-> IMP(2-) + H2O in the intracellular. Inosine 5'-monophosphate phosphohydrolase (EC 3.1.3.1, 3.1.3.31, 3.1.3.5), encoded by surE [Metok_0157]. KEGG R01126.
- H(+) + NADH(2-) + 5'-xanthylate(2-) <-> IMP(2-) + H2O + NAD(+) in the intracellular. IMP:NAD+ oxidoreductase (EC 1.1.1.205), encoded by guaB [Metok_0839] or METOK_RS06410 [Metok_1255] or MetaCyc_GHB9_873_MONOMER. KEGG R01130.
- H2O + ITP(3-) <-> H(+) + diphosphate(3-) + IMP(2-) in the intracellular. Inosine 5'-triphosphate pyrophosphohydrolase (EC 3.6.1.-, 3.6.1.19, 3.6.1.8), encoded by METOK_RS02160 [Metok_0434]. KEGG R00720.
- ATP <-> diphosphate(3-) + 3',5'-cyclic AMP(1-) in the intracellular. ATP diphosphate-lyase (cyclizing; 3',5'-cyclic-AMP-forming) (EC 4.6.1.1), encoded by cyaB [Metok_1260] or MetaCyc_GHB9_1301_MONOMER. KEGG R00089.
- ATP + A 3'-phosphopolynucleotide <-> diphosphate(3-) + A 3'-phosphopolynucleotide in the intracellular. ATP:polynucleotide adenylyltransferase (EC 2.7.7.19, 2.7.7.48, 2.7.7.6), encoded by METOK_RS00100 [Metok_0019] or spt4 [Metok_0225] or METOK_RS01110 [Metok_0226] or METOK_RS01335 [Metok_0272] or rpoA2 [Metok_0485] or METOK_RS02410 [Metok_0486] or rpoA1 [Metok_0487] or rpoB [Metok_0488] or METOK_RS02425 [Metok_0489] or METOK_RS02430 [Metok_0490] or METOK_RS04960 [Metok_0971] or METOK_RS05110 [Metok_1001] or METOK_RS05120 [Metok_1002] or METOK_RS05140 [Metok_1006] or METOK_RS00710 [Metok_0144]. KEGG R00435.
- A 3'-phosphopolynucleotide + GTP <-> diphosphate(3-) + A 3'-phosphopolynucleotide in the intracellular. GTP:RNA guanylyltransferase (DNA-directed) (EC 2.7.7.48, 2.7.7.6), encoded by METOK_RS00100 [Metok_0019] or spt4 [Metok_0225] or METOK_RS01110 [Metok_0226] or METOK_RS01335 [Metok_0272] or rpoA2 [Metok_0485] or METOK_RS02410 [Metok_0486] or rpoA1 [Metok_0487] or rpoB [Metok_0488] or METOK_RS02425 [Metok_0489] or METOK_RS02430 [Metok_0490] or METOK_RS04960 [Metok_0971] or METOK_RS05110 [Metok_1001] or METOK_RS05120 [Metok_1002] or METOK_RS05140 [Metok_1006] or METOK_RS00710 [Metok_0144]. KEGG R00441.
- diphosphate(3-) + DNA <-> dATP + DNA in the intracellular. Deoxyadenosine 5'-triphosphate:DNA deoxynucleotidyltransferase (DNA-directed) (EC 2.7.7.7), encoded by pol [Metok_0566] or METOK_RS03560 [Metok_0703] or METOK_RS03750 [Metok_0737] or METOK_RS03755 [Metok_0738]. KEGG R00375.
- thioredoxin + ATP <-> thioredoxin disulfide + H2O + dATP in the intracellular. 2'-Deoxyadenosine 5'-triphosphate:oxydized-thioredoxin 2'-oxidoreductase (EC 1.17.4.2), encoded by nrdD [Metok_0906]. KEGG R02014.
- ATP + dADP <-> dATP + ADP in the intracellular. ATP:dADP phosphotransferase (EC 2.7.4.6), encoded by METOK_RS07680 [Metok_1512] or pyk [Metok_1143] or MetaCyc_GHB9_1554_MONOMER. KEGG R01137.
- pyruvate + dATP <-> H(+) + dADP + phosphoenolpyruvate in the intracellular. dATP:pyruvate 2-O-phosphotransferase (EC 2.7.1.40), encoded by pyk [Metok_1143] or METOK_RS07680 [Metok_1512]. KEGG R01138.
- dADP + ADP <-> ATP + dAMP in the intracellular. ATP:dAMP phosphotransferase (EC 2.7.4.11, 2.7.4.3), encoded by METOK_RS03490 [Metok_0689]. KEGG R01547.
- H2O + dAMP <-> 2'-deoxyadenosine + phosphate in the intracellular. 2'-Deoxyadenosine 5'-monophosphate phosphohydrolase (EC 3.1.3.5), encoded by surE [Metok_0157]. KEGG R02088.
- H(+) + dAMP + ADP <-> ATP + 2'-deoxyadenosine in the intracellular. ATP:deoxyadenosine 5'-phosphotransferase (EC 2.7.1.74, 2.7.1.76), encoded by surE [Metok_0157]. KEGG R02089.
- thioredoxin + ADP <-> thioredoxin disulfide + H2O + dADP in the intracellular. 2'-Deoxyadenosine 5'-diphosphate:oxidized-thioredoxin 2'-oxidoreductase (EC 1.17.4.1), no gene assigned. KEGG R02017.
- adenine + 5-phosphoribosyl diphosphate <-> diphosphate(3-) + AMP in the intracellular. AMP:diphosphate phospho-D-ribosyltransferase (EC 2.4.2.7, 2.4.2.8), encoded by hpt [Metok_1229] or MetaCyc_GHB9_1270_MONOMER. KEGG R00190.
- 2 H(+) + diphosphate(3-) + GMP(3-) + AMP <-> NH4(+) + 5'-xanthylate(2-) + ATP in the intracellular. Xanthosine-5'-phosphate:ammonia ligase (AMP-forming) (EC 6.3.4.1, 6.3.5.2), encoded by guaA [Metok_0277] or METOK_RS05430 [Metok_1062]. KEGG R01230.
- H2O + 5'-xanthylate(2-) <-> xanthosine + phosphate in the intracellular. Xanthosine 5'-phosphate phosphohydrolase (EC 3.1.3.5), encoded by surE [Metok_0157]. KEGG R02719.
- H(+) + diphosphate(3-) + 5'-xanthylate(2-) <-> XTP(3-) + H2O in the intracellular. XTP pyrophosphohydrolase (EC 3.6.1.-, 3.6.1.19), encoded by METOK_RS02160 [Metok_0434]. KEGG R02720.
- H2O + GTP <-> H(+) + diphosphate(3-) + GMP(3-) in the intracellular. GTP diphosphohydrolase (diphosphate-forming) (EC 3.5.4.25, 3.6.1.19, 3.6.1.55, 3.6.1.8, 3.6.1.9), encoded by METOK_RS02160 [Metok_0434]. KEGG R00426.
- guanosine + phosphate <-> GMP(3-) + H2O in the intracellular. Guanosine 5'-monophosphate phosphohydrolase (EC 3.1.3.1, 3.1.3.2, 3.1.3.25, 3.1.3.31, 3.1.3.5, 3.1.3.6, 3.6.1.11), encoded by surE [Metok_0157]. KEGG R01227.
- guanine + 5-phosphoribosyl diphosphate <-> diphosphate(3-) + GMP(3-) in the intracellular. GMP:diphosphate 5-phospho-alpha-D-ribosyltransferase (EC 2.4.2.22, 2.4.2.7, 2.4.2.8), encoded by hpt [Metok_1229]. KEGG R01229.
- dITP + H2O <-> H(+) + diphosphate(3-) + dIMP in the intracellular. 2'-Deoxyinosine-5'-triphosphate pyrophosphohydrolase (EC 3.6.1.-, 3.6.1.19), encoded by METOK_RS02160 [Metok_0434]. KEGG R03531.
- diphosphate(3-) + 3',5'-cyclic GMP(1-) <-> GTP in the intracellular. GTP diphosphate-lyase (cyclizing; 3',5'-cyclic-GMP-forming) (EC 4.6.1.1, 4.6.1.2), encoded by cyaB [Metok_1260]. KEGG R00434.
- 5-phosphoribosyl diphosphate + 5-amino-4-imidazolecarboxyamide <-> diphosphate(3-) + 5-amino-1-(5-phospho-D-ribosyl)imidazole-4-carboxamide(2-) in the intracellular. 1-(5'-Phosphoribosyl)-5-amino-4-imidazolecarboxamide:pyrophosphate phosphoribosyltransferase (EC 2.4.2.7), encoded by hpt [Metok_1229]. KEGG R04378.
- (2S)-2-[5-amino-1-(5-O-phosphonato-beta-D-ribosyl)imidazole-4-carboxamido]succinate <-> 5-amino-1-(5-phospho-D-ribosyl)imidazole-4-carboxamide(2-) + fumarate(2-) in the intracellular. 1-(5'-Phosphoribosyl)-5-amino-4-(N-succinocarboxamide)-imidazole AMP-lyase (EC 4.3.2.2), encoded by purB [Metok_1490] or MetaCyc_GHB9_1532_MONOMER. KEGG R04559.
- H(+) + ATP + sulfate <-> diphosphate(3-) + adenosine 5'-phosphosulfate in the intracellular. ATP:sulfate adenylyltransferase (EC 2.7.7.4), encoded by MetaCyc_GHB9_485_MONOMER. KEGG R00529.
- H(+) + AMP + 5-phosphoribosyl diphosphate <-> ATP + D-ribose 5-phosphate in the intracellular. ATP:D-ribose-5-phosphate diphosphotransferase (EC 2.7.6.1), encoded by METOK_RS00955 [Metok_0194] or MetaCyc_GHB9_195_MONOMER. KEGG R01049.
- H(+) + (2S)-2-[5-amino-1-(5-O-phosphonato-beta-D-ribosyl)imidazole-4-carboxamido]succinate + ADP + phosphate <-> ATP + L-aspartate(1-) + 5-amino-1-(5-phosphonato-D-ribosyl)imidazole-4-carboxylate in the intracellular. 1-(5-Phosphoribosyl)-5-amino-4-carboxyimidazole:L-aspartate ligase (ADP-forming) (EC 6.3.2.6), encoded by purC [Metok_0799] or MetaCyc_GHB9_828_MONOMER. KEGG R04591.
- 5-amino-1-(5-phosphonato-D-ribosyl)imidazole-4-carboxylate <-> 5-carboxylatoamino-1-(5-O-phosphonato-D-ribosyl)imidazole(3-) in the intracellular. 5-carboxyamino-1-(5-phospho-D-ribosyl)imidazole carboxymutase (EC 5.4.99.18), encoded by purE [Metok_0092]. KEGG R07405.
- ATP + ADP <-> ATP + ADP in the intracellular. ATP:ADP phosphatransferase (EC 2.4.2.12, 2.7.4.6, 3.6.4.10), encoded by METOK_RS07680 [Metok_1512] or pyk [Metok_1143]. KEGG R00124.
- AMP + ATP <-> 2 ADP in the intracellular. ATP:AMP phosphotransferase (EC 2.7.4.3), encoded by METOK_RS03490 [Metok_0689] or MetaCyc_GHB9_710_MONOMER or MetaCyc_GHB9_1560_MONOMER. KEGG R00127.
- H(+) + ATP + IDP <-> ITP(3-) + ADP in the intracellular. ATP:IDP phosphotransferase (EC 2.7.4.6), encoded by METOK_RS07680 [Metok_1512]. KEGG R00722.
- 2 H(+) + guanosine 3',5'-bis(diphosphate) + phosphate <-> H(+) + guanosine 3'-diphosphate 5'-triphosphate + H2O in the intracellular. guanosine 3'-diphosphate 5'-triphosphate 5'-phosphohydrolase (EC 3.6.1.11, 3.6.1.40), encoded by METOK_RS05605 [Metok_1097]. KEGG R03409.
- dIDP + ATP <-> dITP + ADP in the intracellular. ATP:dIDP phosphotransferase (EC 2.7.4.6), encoded by METOK_RS07680 [Metok_1512]. KEGG R03530.
- H2O + ATP <-> H(+) + ADP + phosphate in the intracellular. ATP phosphohydrolase (EC 3.6.3.6), encoded by METOK_RS07335 [Metok_1441] or METOK_RS07340 [Metok_1442] or METOK_RS07345 [Metok_1443] or METOK_RS07350 [Metok_1444] or METOK_RS07355 [Metok_1445] or METOK_RS07365 [Metok_1448] or METOK_RS07370 [Metok_1449] or ahaH [Metok_1450] or MetaCyc_GHB9_1445_MONOMER or MetaCyc_GHB9_440_MONOMER or MetaCyc_GHB9_531_MONOMER or MetaCyc_GHB9_956_MONOMER. KEGG R00086.
- H(+) + AMP + ADP <-> adenosine + ATP in the intracellular. ATP:adenosine 5'-phosphotransferase (EC 2.7.1.20, 2.7.1.74), encoded by surE [Metok_0157]. KEGG R00185.
- adenosine + phosphate <-> AMP + H2O in the intracellular. Adenosine 5'-monophosphate phosphohydrolase (EC 3.1.3.1, 3.1.3.2, 3.1.3.31, 3.1.3.5, 3.1.3.6, 3.6.1.11, 3.6.1.5, 3.6.1.9), encoded by surE [Metok_0157]. KEGG R00183.
- adenosine + phosphate <-> adenine + alpha-D-ribose 1-phosphate(2-) in the intracellular. Adenosine:phosphate alpha-D-ribosyltransferase (EC 2.4.2.1, 2.4.2.28), no gene assigned. KEGG R01561.
- urea + glyoxylate <-> (-)-ureidoglycolate in the intracellular. (S)-ureidoglycolate urea-lyase (glyoxylate-forming) (EC 4.3.2.3), encoded by MetaCyc_GHB9_1268_MONOMER. KEGG R00776.

Genes: pyk, METOK_RS07680, ppsA, MetaCyc_GHB9_1184_MONOMER, METOK_RS00955, MetaCyc_GHB9_195_MONOMER, purF, MetaCyc_GHB9_246_MONOMER, purD, MetaCyc_GHB9_610_MONOMER, purT, purM, MetaCyc_GHB9_366_MONOMER, purB, MetaCyc_GHB9_1532_MONOMER, purC, MetaCyc_GHB9_828_MONOMER, METOK_RS07795, MetaCyc_GHB9_1577_MONOMER, cyaB, MetaCyc_GHB9_1301_MONOMER, METOK_RS00100, spt4, METOK_RS01110, METOK_RS01335, rpoA2, METOK_RS02410, rpoA1, rpoB, METOK_RS02425, METOK_RS02430, METOK_RS04960, METOK_RS05110, METOK_RS05120, METOK_RS05140, METOK_RS00710, nrdD, pol, METOK_RS03560, METOK_RS03750, METOK_RS03755, MetaCyc_GHB9_1554_MONOMER, METOK_RS03490, MetaCyc_GHB9_710_MONOMER, MetaCyc_GHB9_1560_MONOMER, METOK_RS01235, MetaCyc_GHB9_252_MONOMER, surE, hpt, MetaCyc_GHB9_1270_MONOMER, ade, MetaCyc_GHB9_349_MONOMER, guaB, METOK_RS06410, MetaCyc_GHB9_873_MONOMER, guaA, METOK_RS05430, MetaCyc_GHB9_1602_MONOMER, MetaCyc_GHB9_278_MONOMER, MetaCyc_GHB9_1103_MONOMER, METOK_RS05605, purL, purS, purQ, MetaCyc_GHB9_829_MONOMER, MetaCyc_GHB9_203_MONOMER, MetaCyc_GHB9_1504_MONOMER, METOK_RS02160, METOK_RS03030, MetaCyc_GHB9_615_MONOMER, purE, METOK_RS07335, METOK_RS07340, METOK_RS07345, METOK_RS07350, METOK_RS07355, METOK_RS07365, METOK_RS07370, ahaH, MetaCyc_GHB9_1445_MONOMER, MetaCyc_GHB9_440_MONOMER, MetaCyc_GHB9_531_MONOMER, MetaCyc_GHB9_956_MONOMER, MetaCyc_GHB9_1268_MONOMER, MetaCyc_GHB9_92_MONOMER, MetaCyc_GHB9_1065_MONOMER, MetaCyc_GHB9_485_MONOMER